One subsystem of Gut microbiome atlas model msp_0732, a genome-scale metabolic model of Clostridiales bacterium CIM:MAG 442 (metagenomic species pangenome msp_0732): 15 reactions.
The model file names no subsystems; reactions are grouped by the subsystem or pathway that their identifiers have in BiGG, VMH, KEGG or MetaCyc, so a group may be only a fragment of its pathway.

- ATP + D-Ribose => ADP + ribose-5-phosphate in the cytosol. ATP:D-ribose 5-phosphotransferase (EC 2.7.1.15), no gene assigned.
- ATP + ribose-5-phosphate => AMP + PRPP in the cytosol. ATP:D-ribose-5-phosphate pyrophosphotransferase (EC 2.7.6.1), no gene assigned.
- ribose-5-phosphate <=> D-Ribulose5-phosphate in the cytosol. D-Ribose-5-phosphate ketol-isomerase (EC 5.3.1.6), no gene assigned.
- D-Ribulose5-phosphate <=> D-Xylulose5-phosphate in the cytosol. D-Ribulose-5-phosphate 3-epimerase (EC 5.1.3.1), no gene assigned.
- Ribose 1-phosphate <=> ribose-5-phosphate in the cytosol. D-Ribose 1,5-phosphomutase (EC 5.4.2.2, 5.4.2.7), no gene assigned.
- ATP + 2-keto-3-deoxygluconate => ADP + 2-Keto-3-deoxy-6-phosphogluconate in the cytosol. ATP:2-dehydro-3-deoxy-D-gluconate 6-phosphotransferase (EC 2.7.1.45), no gene assigned.
- 2-Keto-3-deoxy-6-phosphogluconate <=> Pyruvate + Glyceraldehyde3-phosphate in the cytosol. 2-dehydro-3-deoxy-D-gluconate-6-phosphate (EC 4.1.2.14), no gene assigned.
- deoxyribose-5-phosphate <=> Acetaldehyde + Glyceraldehyde3-phosphate in the cytosol. 2-Deoxy-D-ribose-5-phosphate acetaldehyde-lyase (EC 4.1.2.4), no gene assigned.
- Glyceraldehyde3-phosphate + Sedoheptulose7-phosphate => ribose-5-phosphate + D-Xylulose5-phosphate in the cytosol. Sedoheptulose-7-phosphate:D-glyceraldehyde-3-phosphate (EC 2.2.1.1), no gene assigned.
- Glyceraldehyde3-phosphate + Sedoheptulose7-phosphate <=> D-fructose-6-phosphate + D-Erythrose4-phosphate in the cytosol. Sedoheptulose-7-phosphate:D-glyceraldehyde-3-phosphate (EC 2.2.1.2), no gene assigned.
- H2O + 6-phospho-D-glucono-1-5-lactone => H+ + 6-Phospho-D-gluconate in the cytosol. 6-Phospho-D-glucono-1,5-lactone lactonohydrolase (EC 3.1.1.31), no gene assigned.
- deoxyribose-1-phosphate <=> deoxyribose-5-phosphate in the cytosol. 2-Deoxy-D-ribose 1-phosphate 1,5-phosphomutase (EC 5.4.2.7), no gene assigned.
- ADP + deoxyribose-5-phosphate <=> ATP + Thyminose in the cytosol. Deoxyribokinase (EC 2.7.1.15), no gene assigned.
- H2O + D-Glyceraldehyde + Oxidizedferredoxin <=> H+ + Glycerate + Reducedferredoxin in the cytosol. glyceraldehyde ferredoxin oxidoreductase (EC 1.2.7.5), no gene assigned.
- ATP + Glycerate => ADP + 2-Phospho-D-glycerate in the cytosol. glycerate kinase (EC 2.7.1.31), no gene assigned.

Subsystem: Pentose phosphate pathway